# Methylglyoxal Degradation IV (SMP0532263)

Organism: Bilophila wadsworthia 3_1_6
Category: Metabolite Pathway / Metabolic
Propagated by homology from SMP0002090

## Summary
Methylglyoxal, also known as pyruvaldehyde, is a cytotoxic compound derived from pyruvic acid. In E. coli, there are at least eight pathways that are responsible for the detoxification of methylglyoxal. The first reaction in this pathway is the reduction of pyruvaldehyde to (S)-lactaldehyde, along with the cofactor NADH, catalyzed by 2,5-diketo-D-gluconic acid reductase subunits A and B. Following this, (S)-lactaldehyde is dehydrogenated into L-lactic acid by the lactaldehyde dehydrogenase enzyme, also using NAD as a cofactor. Finally, L-lactic acid is converted to pyruvic acid by L-lactate dehydrogenase in a reaction involving the reduction of an electron acceptor. Pyruvic acid is then used in glycolysis and pyruvate dehydrogenase pathways.